glycine biosynthesis II in Anaerococcus tetradius
Subsystem of 33036.0 (lanl/friendlyNets), a genome-scale metabolic model of Anaerococcus tetradius. It holds 3 reactions.
The model file names no subsystems; reactions are grouped by the subsystem or pathway that their identifiers have in BiGG, VMH, KEGG or MetaCyc, so a group may be only a fragment of its pathway.

reaction | equation | compartment | EC | gene rule | PMID
RXN-8629 | DIHYDROLIPOYL-GCVH + NAD → PROTEIN-LIPOYLLYSINE + NADH + H+ | cytosol | 1.8.1.4 | - | -
glycine:H-protein-lipoyllysine oxidoreductase (decarboxylating, acceptor-amino-methylating) | Glycine + H+ + PROTEIN-LIPOYLLYSINE → CO2 + AMINOMETHYLDIHYDROLIPOYL-GCVH | cytosol | 1.4.4.2 | - | -
[protein]-8-S-aminomethyldihydrolipoyllysine:tetrahydrofolate aminomethyltransferase (ammonia-forming) | AMINOMETHYLDIHYDROLIPOYL-GCVH + Tetrahydrofolate → NH3 + 5-10-Methylenetetrahydrofolate + DIHYDROLIPOYL-GCVH | cytosol | 2.1.2.10 | - | -